One subsystem of AGORA2 Erysipelotrichaceae nov ERR2230080, a genome-scale metabolic model of Erysipelotrichaceae nov ERR2230080, version 2.01: 15 reactions and 13 genes.

1. Deoxyribokinase, EC 2.7.1.15
   ATP + 2-deoxy-D-ribose → 2-deoxy-D-ribose 5-phosphate(2-) + ADP + H+  (cytosol)
   Genes: ERR2230080.contigs.RAST.CDS.456
   Rhea 30874; KEGG R02750; MetaNetX MNXR97781

2. 2-Deoxy-D-ribose-5-phosphate acetaldehyde-lyase, EC 4.1.2.4
   2-deoxy-D-ribose 5-phosphate(2-) ⇌ Acetaldehyde + Glyceraldehyde 3-phosphate  (cytosol)
   Genes: ERR2230080.contigs.RAST.CDS.2430
   MetaNetX MNXR50871

3. 2-dehydro-3-deoxy-D-gluconate-6-phosphate, EC 4.1.2.14
   2-Dehydro-3-deoxy-D-gluconate 6-phosphate ⇌ Glyceraldehyde 3-phosphate + Pyruvate  (cytosol)
   Genes: ERR2230080.contigs.RAST.CDS.2142 and ERR2230080.contigs.RAST.CDS.2142
   MetaNetX MNXR55318

4. Transaldolase, EC 2.2.1.2
   Glyceraldehyde 3-phosphate + Sedoheptulose 7-phosphate ⇌ D-Erythrose 4-phosphate + D-Fructose 6-phosphate  (cytosol)
   Genes: ERR2230080.contigs.RAST.CDS.534
   KEGG R01827; MetaNetX MNXR104715

5. Sedoheptulose 1,7-bisphosphate D-glyceraldehyde-3-phosphate-lyase, EC 4.1.2.13
   Sedoheptulose 1,7-bisphosphate ⇌ Dihydroxyacetone phosphate + D-Erythrose 4-phosphate  (cytosol)
   Genes: ERR2230080.contigs.RAST.CDS.1597
   MetaNetX MNXR2186

6. Transketolase, EC 2.2.1.1
   D-Erythrose 4-phosphate + D-xylulose 5-phosphate(2-) ⇌ D-Fructose 6-phosphate + Glyceraldehyde 3-phosphate  (cytosol)
   Genes: ERR2230080.contigs.RAST.CDS.2294
   KEGG R01830; MetaNetX MNXR104869

7. Transketolase, EC 2.2.1.1
   alpha-D-Ribose 5-phosphate + D-xylulose 5-phosphate(2-) ⇌ Glyceraldehyde 3-phosphate + Sedoheptulose 7-phosphate  (cytosol)
   Genes: ERR2230080.contigs.RAST.CDS.2294
   MetaNetX MNXR104868

8. ATPSedoheptulose 7-phosphate 1-phosphotransferase, EC 2.7.1.11
   ATP + Sedoheptulose 7-phosphate → ADP + H+ + Sedoheptulose 1,7-bisphosphate  (cytosol)
   Genes: ERR2230080.contigs.RAST.CDS.478 or ERR2230080.contigs.RAST.CDS.326
   MetaNetX MNXR4174

9. 2-Deoxy-D-Ribose 1-Phosphate 1, 5-Phosphomutase Ec:5.4.2.7
   2-Deoxy-D-ribose 1-phosphate ⇌ 2-deoxy-D-ribose 5-phosphate(2-)  (cytosol)
   Genes: ERR2230080.contigs.RAST.CDS.2267
   MetaNetX MNXR4396

10. 6-Phosphogluconolactonase, EC 3.1.1.31
   6-phospho-D-glucono-1,5-lactone + H2O → 6-Phospho-D-gluconate + H+  (cytosol)
   Genes: ERR2230080.contigs.RAST.CDS.2091
   Rhea 12559; KEGG R02035; MetaNetX MNXR102539

11. Phosphopentomutase, EC 5.4.2.-, 5.4.2.2, 5.4.2.7
   alpha-D-Ribose 1-phosphate ⇌ alpha-D-Ribose 5-phosphate  (cytosol)
   Genes: ERR2230080.contigs.RAST.CDS.2267
   MetaNetX MNXR103115

12. Phosphoribosylpyrophosphate Synthetase, EC 2.7.6.1
   ATP + alpha-D-Ribose 5-phosphate ⇌ AMP + H+ + 5-Phospho-alpha-D-ribose 1-diphosphate  (cytosol)
   Genes: ERR2230080.contigs.RAST.CDS.96
   MetaNetX MNXR103215

13. Ribose-5-Phosphate Isomerase, EC 5.3.1.6
   alpha-D-Ribose 5-phosphate ⇌ D-ribulose 5-phosphate(2-)  (cytosol)
   Genes: ERR2230080.contigs.RAST.CDS.2044
   MetaNetX MNXR104084

14. Ribulose 5-Phosphate 3-Epimerase, EC 5.1.3.1
   D-ribulose 5-phosphate(2-) ⇌ D-xylulose 5-phosphate(2-)  (cytosol)
   Genes: ERR2230080.contigs.RAST.CDS.2456
   KEGG R01529; MetaNetX MNXR104083

15. Ribokinase, EC 2.7.1.15
   ATP + D-ribose → ADP + H+ + alpha-D-Ribose 5-phosphate  (cytosol)
   Genes: ERR2230080.contigs.RAST.CDS.456
   MetaNetX MNXR103431

Genes: ERR2230080.contigs.RAST.CDS.456, ERR2230080.contigs.RAST.CDS.2430, ERR2230080.contigs.RAST.CDS.2142, ERR2230080.contigs.RAST.CDS.1597, ERR2230080.contigs.RAST.CDS.478, ERR2230080.contigs.RAST.CDS.326, ERR2230080.contigs.RAST.CDS.2091, ERR2230080.contigs.RAST.CDS.2267, ERR2230080.contigs.RAST.CDS.96, ERR2230080.contigs.RAST.CDS.2456, ERR2230080.contigs.RAST.CDS.2044, ERR2230080.contigs.RAST.CDS.534, ERR2230080.contigs.RAST.CDS.2294

Subsystem: Pentose phosphate pathway